Cardiolipin Biosynthesis CL(13:0/a-17:0/i-18:0/i-24:0) (SMP0196892, PW198585)

Organism: Homo sapiens
Category: Metabolic

Reactions among these elements:
1. Dihydroxyacetone phosphate + NADH => Glycerol 3-phosphate + NAD; catalyst: Glycerol-3-phosphate dehydrogenase [NAD(+)], cytoplasmic (GPD1)

Proteins:
Glycerol-3-phosphate dehydrogenase [NAD(+)], cytoplasmic (GPD1, P21695); 1-Acyl-sn-glycerol-3-phosphate acyltransferase epsilon (AGPAT5, Q9NUQ2); Phosphatidate cytidylyltransferase 2 (CDS2, O95674); CDP-diacylglycerol--glycerol-3-phosphate 3-phosphatidyltransferase, mitochondrial (PGS1, Q32NB8); Phosphatidylglycerophosphatase and protein-tyrosine phosphatase 1 (PTPMT1, Q8WUK0); Cardiolipin synthase (CRLS1, Q9UJA2); Glycerol-3-phosphate acyltransferase

Genes in the diagram:
GPAM

Metabolites:
Anteisoheptadecanoyl-CoA; CDP-DG(i-18:0/i-24:0); Coenzyme A; Cytidine monophosphate; Cytidine triphosphate; Dihydroxyacetone phosphate; Glycerol 3-phosphate; Hydrogen Ion; NAD; NADH; PG(16:0/16:0); Phosphate; Pyrophosphate; Tridecanoyl-CoA; Water

Summary:
Cardiolipin (CL) is an important component of the inner mitochondrial membrane where it constitutes about 20% of the total lipid composition. It is essential for the optimal function of numerous enzymes that are involved in mitochondrial energy metabolism (Wikipedia). Cardiolipin biosynthesis occurs mainly in the mitochondria, but there also exists an alternative synthesis route for CDP-diacylglycerol that takes place in the endoplasmic reticulum. This second route may supplement this pathway. All membrane-localized enzymes are coloured dark green in the image. First, dihydroxyacetone phosphate (or glycerone phosphate) from glycolysis is used by the cytosolic enzyme glycerol-3-phosphate dehydrogenase [NAD(+)] to synthesize sn-glycerol 3-phosphate. Second, the mitochondrial outer membrane enzyme glycerol-3-phosphate acyltransferase esterifies an acyl-group to the sn-1 position of sn-glycerol 3-phosphate to form 1-acyl-sn-glycerol 3-phosphate (lysophosphatidic acid or LPA). Third, the enzyme 1-acyl-sn-glycerol-3-phosphate acyltransferase converts LPA into phosphatidic acid (PA or 1,2-diacyl-sn-glycerol 3-phosphate) by esterifying an acyl-group to the sn-2 position of the glycerol backbone. PA is then transferred to the inner mitochondrial membrane to continue cardiolipin synthesis. Fourth, magnesium-dependent phosphatidate cytidylyltransferase catalyzes the conversion of PA into CDP-diacylglycerol. Fifth, CDP-diacylglycerol--glycerol-3-phosphate 3-phosphatidyltransferase synthesizes phosphatidylglycerophosphate (PGP). Sixth, phosphatidylglycerophosphatase and protein-tyrosine phosphatase dephosphorylates PGP to form phosphatidylglycerol (PG). Last, cardiolipin synthase catalyzes the synthesis of cardiolipin by transferring a phosphatidyl group from a second CDP-diacylglycerol to PG. It requires a divalent metal cation cofactor.

References:
PMID 16678169, PMID 21173190, PMID 22409430, PMID 16460752, PMID 24549054, PMID 7772607, PMID 14702039, PMID 17974005